One subsystem of AGORA2 Flavonifractor plautii ATCC 29863, a genome-scale metabolic model of Flavonifractor plautii ATCC 29863, version 2.01: 138 reactions and 147 genes (part 1 of 2).

reaction | equation | compartment | EC | gene rule | PMID
1,2 diacylglycerol transport (extracellular to cytoplasm, n-C18:0) | 1,2-Diacyl-sn-glycerol (dioctadecanoyl, n-C18:0) [extracellular space] -> 1,2-Diacyl-sn-glycerol (dioctadecanoyl, n-C18:0) [cytosol] | several | - | - | -
3-Methyl-2-oxopentanoate transport via proton symport reversible | 3-methyl-2-oxopentanoate [extracellular space] + H+ [extracellular space] <-> 3-methyl-2-oxopentanoate [cytosol] + H+ [cytosol] | several | - | - | -
4-aminobenzoic acid transport via proton symport | 4-Aminobenzoate [extracellular space] + H+ [extracellular space] -> 4-Aminobenzoate [cytosol] + H+ [cytosol] | several | - | - | -
Acetoacetate Transport via Proton Symport | Acetoacetate [extracellular space] + H+ [extracellular space] <-> Acetoacetate [cytosol] + H+ [cytosol] | several | - | g.26645.CDS.1596 or g.26645.CDS.1290 | -
Acetaldehyde Reversible Transport | Acetaldehyde [extracellular space] <-> Acetaldehyde [cytosol] | several | - | - | -
acetate transporter | Acetate [extracellular space] <-> Acetate [cytosol] | several | - | - | -
Adenosylcobalamin transport via ABC system | Adenosylcobalamin [extracellular space] + ATP [cytosol] + H2O [cytosol] -> Adenosylcobalamin [cytosol] + ADP [cytosol] + H+ [cytosol] + phosphate [cytosol] | several | - | 411475.3.107_56.peg or 411475.3.1071_56.peg or 411475.3.1072_54.peg or 411475.3.108_54.peg or 411475.3.1448_56.peg or 411475.3.2327_55.peg or 411475.3.3154_56.peg | -
L-alanyl-L-aspartate transport via ABC system | L-alanyl-L-aspartate [extracellular space] + ATP [cytosol] + H2O [cytosol] -> ADP [cytosol] + L-alanyl-L-aspartate [cytosol] + H+ [cytosol] + phosphate [cytosol] | several | - | (g.26645.CDS.2017 or g.26645.CDS.2801 or g.26645.CDS.3030 or g.26645.CDS.273 or g.26645.CDS.701 or g.26645.CDS.1829 or g.26645.CDS.1083) or (g.26645.CDS.1704 or g.26645.CDS.3499) or (g.26645.CDS.2058 or g.26645.CDS.863 or g.26645.CDS.956 or g.26645.CDS.2403 or g.26645.CDS.3098 or g.26645.CDS.795 or g.26645.CDS.980 or g.26645.CDS.880 or g.26645.CDS.2632) or g.26645.CDS.2056 or (g.26645.CDS.372 or g.26645.CDS.2893 or g.26645.CDS.1841 or g.26645.CDS.2747 or g.26645.CDS.2888 or g.26645.CDS.2380 or g.26645.CDS.2521 or g.26645.CDS.964 or g.26645.CDS.3743 or g.26645.CDS.208 or g.26645.CDS.496) | -
L-alanyl-L-glutamine transport via ABC system | L-alanyl-L-glutamine [extracellular space] + ATP [cytosol] + H2O [cytosol] -> ADP [cytosol] + L-alanyl-L-glutamine [cytosol] + H+ [cytosol] + phosphate [cytosol] | several | - | (g.26645.CDS.701 or g.26645.CDS.1829 or g.26645.CDS.3030 or g.26645.CDS.273 or g.26645.CDS.1083 or g.26645.CDS.2017 or g.26645.CDS.2801) or (g.26645.CDS.3499 or g.26645.CDS.1704) or (g.26645.CDS.956 or g.26645.CDS.2403 or g.26645.CDS.795 or g.26645.CDS.3098 or g.26645.CDS.980 or g.26645.CDS.2632 or g.26645.CDS.880 or g.26645.CDS.2058 or g.26645.CDS.863) or g.26645.CDS.2056 or (g.26645.CDS.2747 or g.26645.CDS.1841 or g.26645.CDS.2893 or g.26645.CDS.372 or g.26645.CDS.3743 or g.26645.CDS.208 or g.26645.CDS.496 or g.26645.CDS.2521 or g.26645.CDS.964 or g.26645.CDS.2888 or g.26645.CDS.2380) | -
L-alanyl-L-glutamate transport via ABC system | L-alanyl-L-glutamate [extracellular space] + ATP [cytosol] + H2O [cytosol] -> ADP [cytosol] + L-alanyl-L-glutamate [cytosol] + H+ [cytosol] + phosphate [cytosol] | several | - | (g.26645.CDS.2017 or g.26645.CDS.2801 or g.26645.CDS.273 or g.26645.CDS.3030 or g.26645.CDS.701 or g.26645.CDS.1829 or g.26645.CDS.1083) or (g.26645.CDS.1704 or g.26645.CDS.3499) or (g.26645.CDS.2058 or g.26645.CDS.863 or g.26645.CDS.2403 or g.26645.CDS.956 or g.26645.CDS.880 or g.26645.CDS.2632 or g.26645.CDS.3098 or g.26645.CDS.795 or g.26645.CDS.980) or g.26645.CDS.2056 or (g.26645.CDS.372 or g.26645.CDS.2893 or g.26645.CDS.1841 or g.26645.CDS.2747 or g.26645.CDS.2380 or g.26645.CDS.2888 or g.26645.CDS.2521 or g.26645.CDS.964 or g.26645.CDS.496 or g.26645.CDS.208 or g.26645.CDS.3743) | -
L-alanylglycine transport via ABC system | L-alanylglycine [extracellular space] + ATP [cytosol] + H2O [cytosol] -> ADP [cytosol] + L-alanylglycine [cytosol] + H+ [cytosol] + phosphate [cytosol] | several | - | (g.26645.CDS.2017 or g.26645.CDS.2801 or g.26645.CDS.1829 or g.26645.CDS.701 or g.26645.CDS.273 or g.26645.CDS.3030 or g.26645.CDS.1083) or (g.26645.CDS.1704 or g.26645.CDS.3499) or (g.26645.CDS.2632 or g.26645.CDS.880 or g.26645.CDS.795 or g.26645.CDS.3098 or g.26645.CDS.980 or g.26645.CDS.2403 or g.26645.CDS.956 or g.26645.CDS.863 or g.26645.CDS.2058) or g.26645.CDS.2056 or (g.26645.CDS.2380 or g.26645.CDS.2888 or g.26645.CDS.496 or g.26645.CDS.3743 or g.26645.CDS.208 or g.26645.CDS.964 or g.26645.CDS.2521 or g.26645.CDS.372 or g.26645.CDS.2747 or g.26645.CDS.1841 or g.26645.CDS.2893) | -
L-alanyl-L-histidine transport via ABC system | L-alanyl-L-histidine [extracellular space] + ATP [cytosol] + H2O [cytosol] -> ADP [cytosol] + L-alanyl-L-histidine [cytosol] + H+ [cytosol] + phosphate [cytosol] | several | - | (g.26645.CDS.2017 or g.26645.CDS.2801 or g.26645.CDS.701 or g.26645.CDS.1829 or g.26645.CDS.3030 or g.26645.CDS.273 or g.26645.CDS.1083) or (g.26645.CDS.3499 or g.26645.CDS.1704) or (g.26645.CDS.863 or g.26645.CDS.2058 or g.26645.CDS.795 or g.26645.CDS.3098 or g.26645.CDS.980 or g.26645.CDS.880 or g.26645.CDS.2632 or g.26645.CDS.956 or g.26645.CDS.2403) or g.26645.CDS.2056 or (g.26645.CDS.372 or g.26645.CDS.2747 or g.26645.CDS.2893 or g.26645.CDS.1841 or g.26645.CDS.2380 or g.26645.CDS.2888 or g.26645.CDS.496 or g.26645.CDS.3743 or g.26645.CDS.208 or g.26645.CDS.2521 or g.26645.CDS.964) | -
L-alanyl-L-leucine transport via ABC system | L-alanyl-L-leucine [extracellular space] + ATP [cytosol] + H2O [cytosol] -> ADP [cytosol] + L-alanyl-L-leucine [cytosol] + H+ [cytosol] + phosphate [cytosol] | several | - | (g.26645.CDS.2017 or g.26645.CDS.2801 or g.26645.CDS.273 or g.26645.CDS.3030 or g.26645.CDS.1829 or g.26645.CDS.701 or g.26645.CDS.1083) or (g.26645.CDS.3499 or g.26645.CDS.1704) or (g.26645.CDS.863 or g.26645.CDS.2058 or g.26645.CDS.880 or g.26645.CDS.2632 or g.26645.CDS.980 or g.26645.CDS.795 or g.26645.CDS.3098 or g.26645.CDS.2403 or g.26645.CDS.956) or g.26645.CDS.2056 or (g.26645.CDS.2747 or g.26645.CDS.1841 or g.26645.CDS.2893 or g.26645.CDS.372 or g.26645.CDS.208 or g.26645.CDS.3743 or g.26645.CDS.496 or g.26645.CDS.964 or g.26645.CDS.2521 or g.26645.CDS.2888 or g.26645.CDS.2380) | -
L-alanyl-L-threonine transport via ABC system | L-alanyl-L-threonine [extracellular space] + ATP [cytosol] + H2O [cytosol] -> ADP [cytosol] + L-alanyl-L-threonine [cytosol] + H+ [cytosol] + phosphate [cytosol] | several | - | (g.26645.CDS.2017 or g.26645.CDS.2801 or g.26645.CDS.1829 or g.26645.CDS.701 or g.26645.CDS.273 or g.26645.CDS.3030 or g.26645.CDS.1083) or (g.26645.CDS.1704 or g.26645.CDS.3499) or (g.26645.CDS.880 or g.26645.CDS.2632 or g.26645.CDS.3098 or g.26645.CDS.795 or g.26645.CDS.980 or g.26645.CDS.2403 or g.26645.CDS.956 or g.26645.CDS.863 or g.26645.CDS.2058) or g.26645.CDS.2056 or (g.26645.CDS.2380 or g.26645.CDS.2888 or g.26645.CDS.964 or g.26645.CDS.2521 or g.26645.CDS.496 or g.26645.CDS.208 or g.26645.CDS.3743 or g.26645.CDS.372 or g.26645.CDS.2893 or g.26645.CDS.1841 or g.26645.CDS.2747) | -
L-Alanine Reversible Transport via Proton Symport | L-alanine [extracellular space] + H+ [extracellular space] <-> L-alanine [cytosol] + H+ [cytosol] | several | - | - | -
Allatoin transport in via proton symport | Allantoin [extracellular space] + H+ [extracellular space] <-> Allantoin [cytosol] + H+ [cytosol] | several | - | g.26645.CDS.3251 | -
L-arabinose transport via ABC system | L-arabinose [extracellular space] + ATP [cytosol] + H2O [cytosol] -> ADP [cytosol] + L-arabinose [cytosol] + H+ [cytosol] + phosphate [cytosol] | several | 3.6.3.17 | g.26645.CDS.1598 | -
arsenobetaine transport in via ABC system | Arsenobetaine [extracellular space] + ATP [cytosol] + H2O [cytosol] -> ADP [cytosol] + Arsenobetaine [cytosol] + H+ [cytosol] + phosphate [cytosol] | several | - | unknown gene and g.26645.CDS.1728 and g.26645.CDS.1728 | -
Transport of (R)-3-hydroxybutanoate [extraorganism-cytosol](passive) | (R)-3-hydroxybutyrate [extracellular space] <-> (R)-3-hydroxybutyrate [cytosol] | several | - | g.26645.CDS.1018 or g.26645.CDS.2795 or g.26645.CDS.2648 or g.26645.CDS.557 or g.26645.CDS.1934 | -
Biotin transport via ABC system | ATP [cytosol] + Biotin [extracellular space] + H2O [cytosol] -> ADP [cytosol] + Biotin [cytosol] + H+ [cytosol] + phosphate [cytosol] | several | - | 411475.3.2809_16.peg | -
butanesulfonate transport via ABC system | ATP [cytosol] + butanesulfonate [extracellular space] + H2O [cytosol] -> ADP [cytosol] + butanesulfonate [cytosol] + H+ [cytosol] + phosphate [cytosol] | several | - | unknown gene and g.26645.CDS.3293 and unknown gene | -
Butyrate Transport via Proton Symport, Reversible | Butyrate [extracellular space] + H+ [extracellular space] <-> Butyrate [cytosol] + H+ [cytosol] | several | - | g.26645.CDS.1596 or g.26645.CDS.1290 | -
Calcium transport via proton antiport, irreversible | calcium(2+) [extracellular space] + H+ [cytosol] -> calcium(2+) [cytosol] + H+ [extracellular space] | several | - | - | -
Cob(1)alamin transport via ABC system | ATP [cytosol] + Cob(I)alamin [extracellular space] + H2O [cytosol] -> ADP [cytosol] + Cob(I)alamin [cytosol] + H+ [cytosol] + phosphate [cytosol] | several | 3.6.3.33 | g.26645.CDS.2360 and (g.26645.CDS.1607 or g.26645.CDS.455 or g.26645.CDS.3498 or g.26645.CDS.1045) and (g.26645.CDS.1357 or g.26645.CDS.586) and unknown gene | -
Cob(II)alamin transport via ABC system | ATP [cytosol] + Cob(II)alamin [extracellular space] + H2O [cytosol] -> ADP [cytosol] + Cob(II)alamin [cytosol] + H+ [cytosol] + phosphate [cytosol] | several | - | (g.26645.CDS.1357 or g.26645.CDS.586) and g.26645.CDS.2360 and (g.26645.CDS.1607 or g.26645.CDS.3498 or g.26645.CDS.455 or g.26645.CDS.1045) | -
cadmium transport out via ABC system | ATP [cytosol] + Cadmium [cytosol] + H2O [cytosol] -> ADP [cytosol] + Cadmium [extracellular space] + H+ [cytosol] + phosphate [cytosol] | several | 3.6.3.3, 3.6.3.46 | g.26645.CDS.512 or g.26645.CDS.1943 or g.26645.CDS.487 or g.26645.CDS.1329 | -
cadmium transport out via antiport, reversible | Cadmium [cytosol] + H+ [extracellular space] + potassium [extracellular space] <-> Cadmium [extracellular space] + H+ [cytosol] + potassium [cytosol] | several | - | g.26645.CDS.839 | -
potassium transport via uniport reversible (facilitated diffusion) | potassium [extracellular space] <-> potassium [cytosol] | several | - | - | -
potassium proton antiporter irreversible | H+ [extracellular space] + potassium [cytosol] -> H+ [cytosol] + potassium [extracellular space] | several | - | g.26645.CDS.3652 or g.26645.CDS.3364 or (g.26645.CDS.3124 or g.26645.CDS.3279) | -
H+/K+ Gastric/Non-Gastric P-ATPase And ABC ATPase | ATP [cytosol] + H2O [cytosol] + potassium [extracellular space] -> ADP [cytosol] + H+ [extracellular space] + potassium [cytosol] + phosphate [cytosol] | several | 3.6.3.10, 3.6.3.12 | g.26645.CDS.357 or g.26645.CDS.193 or g.26645.CDS.472 | -
Zinc transport out via antiport | H+ [extracellular space] + potassium [extracellular space] + Zinc [cytosol] <-> H+ [cytosol] + potassium [cytosol] + Zinc [extracellular space] | several | - | g.26645.CDS.839 | -
L-cysteinylglycine transport via ABC system | ATP [cytosol] + L-cysteinylglycine [extracellular space] + H2O [cytosol] -> ADP [cytosol] + L-cysteinylglycine [cytosol] + H+ [cytosol] + phosphate [cytosol] | several | - | (g.26645.CDS.1083 or g.26645.CDS.3030 or g.26645.CDS.273 or g.26645.CDS.701 or g.26645.CDS.1829 or g.26645.CDS.2801 or g.26645.CDS.2017) or (g.26645.CDS.1704 or g.26645.CDS.3499) or (g.26645.CDS.2632 or g.26645.CDS.880 or g.26645.CDS.980 or g.26645.CDS.3098 or g.26645.CDS.795 or g.26645.CDS.2403 or g.26645.CDS.956 or g.26645.CDS.863 or g.26645.CDS.2058) or g.26645.CDS.2056 or (g.26645.CDS.496 or g.26645.CDS.3743 or g.26645.CDS.208 or g.26645.CDS.964 or g.26645.CDS.2521 or g.26645.CDS.2380 or g.26645.CDS.2888 or g.26645.CDS.2747 or g.26645.CDS.1841 or g.26645.CDS.2893 or g.26645.CDS.372) | -
citrate transport in via proton symport | Citrate [extracellular space] + H+ [extracellular space] -> Citrate [cytosol] + H+ [cytosol] | several | - | g.26645.CDS.451 | -
CO2 Transporter via Diffusion | CO2 [extracellular space] <-> CO2 [cytosol] | several | - | - | -
cytosine transport in via proton symport | cytosine [extracellular space] + H+ [extracellular space] -> cytosine [cytosol] + H+ [cytosol] | several | - | g.26645.CDS.3251 | -
Crotono-betaine ABC transport | ATP [cytosol] + crotonobetaine [extracellular space] + H2O [cytosol] -> ADP [cytosol] + crotonobetaine [cytosol] + H+ [cytosol] + phosphate [cytosol] | several | - | g.26645.CDS.1728 and unknown gene and g.26645.CDS.1728 | -
Cobalt transport via ABC system | ATP [cytosol] + Co2+ [extracellular space] + H2O [cytosol] -> ADP [cytosol] + Co2+ [cytosol] + H+ [cytosol] + phosphate [cytosol] | several | - | - | -
M-diaminopimelic acid ABC transport | meso-2,6-Diaminoheptanedioate [extracellular space] + ATP [cytosol] + H2O [cytosol] -> meso-2,6-Diaminoheptanedioate [cytosol] + ADP [cytosol] + H+ [cytosol] + phosphate [cytosol] | several | - | - | -
Gemcitabine (2,2-difluorodeoxycytidine) Purine nucleoside ABC transporter | ATP [cytosol] + Gemcitabine [extracellular space] + H2O [cytosol] -> ADP [cytosol] + Gemcitabine [cytosol] + H+ [cytosol] + phosphate [cytosol] | several | - | - | -
2,2-Difluorodeoxyuridine export | 2,2-Difluorodeoxyuridine [cytosol] -> 2,2-Difluorodeoxyuridine [extracellular space] | several | - | - | -
Deoxyribose transport via ABC system | ATP [cytosol] + 2-deoxy-D-ribose [extracellular space] + H2O [cytosol] -> ADP [cytosol] + 2-deoxy-D-ribose [cytosol] + H+ [cytosol] + phosphate [cytosol] | several | - | g.26645.CDS.2944 and g.26645.CDS.1218 and (g.26645.CDS.2856 or g.26645.CDS.76) and (g.26645.CDS.2495 or g.26645.CDS.3370 or g.26645.CDS.905) | -
Ethanolamine transport in via proton symport | Ethanolamine [extracellular space] + H+ [extracellular space] -> Ethanolamine [cytosol] + H+ [cytosol] | several | - | g.26645.CDS.2344 or g.26645.CDS.2319 | -
ethanesulfonate transport via ABC system | ATP [cytosol] + ethanesulfonate [extracellular space] + H2O [cytosol] -> ADP [cytosol] + ethanesulfonate [cytosol] + H+ [cytosol] + phosphate [cytosol] | several | - | unknown gene and g.26645.CDS.3293 and unknown gene | -
ethanol reversible transport via proton symport | Ethanol [extracellular space] + H+ [extracellular space] <-> Ethanol [cytosol] + H+ [cytosol] | several | - | - | -
iron (II) transport via ABC system | ATP [cytosol] + Fe2+ [extracellular space] + H2O [cytosol] -> ADP [cytosol] + Fe2+ [cytosol] + H+ [cytosol] + phosphate [cytosol] | several | - | g.26645.CDS.1206 or g.26645.CDS.3497 or g.26645.CDS.2674 or g.26645.CDS.2397 | -
iron (III) transport via ABC system | ATP [cytosol] + Fe3+ [extracellular space] + H2O [cytosol] -> ADP [cytosol] + Fe3+ [cytosol] + H+ [cytosol] + phosphate [cytosol] | several | 3.6.3.30 | - | -
Ferrichrome transport via ABC module | ATP [cytosol] + Ferrichrome [extracellular space] + H2O [cytosol] -> ADP [cytosol] + Ferrichrome [cytosol] + H+ [cytosol] + phosphate [cytosol] | several | - | g.26645.CDS.751 and g.26645.CDS.870 and g.26645.CDS.853 | -
formate transport via diffusion | Formate [extracellular space] <-> Formate [cytosol] | several | - | - | -
D-fructose transport in via proton symport reversible | D-Fructose [extracellular space] + H+ [extracellular space] <-> D-Fructose [cytosol] + H+ [cytosol] | several | - | - | -
fumarate reversible transport via symport | Fumarate [extracellular space] + H+ [extracellular space] <-> Fumarate [cytosol] + H+ [cytosol] | several | - | g.26645.CDS.1442 | -
gbbtn[c] ABC transport | ATP [cytosol] + gamma-butyrobetaine [extracellular space] + H2O [cytosol] -> ADP [cytosol] + gamma-butyrobetaine [cytosol] + H+ [cytosol] + phosphate [cytosol] | several | - | g.26645.CDS.1728 and g.26645.CDS.1728 and unknown gene | -
D-glucose transport via ABC system | ATP [cytosol] + D-glucose [extracellular space] + H2O [cytosol] -> ADP [cytosol] + D-glucose [cytosol] + H+ [cytosol] + phosphate [cytosol] | several | 3.6.3.17 | g.26645.CDS.1598 | -
L-glutamate transport via proton symport, reversible | L-glutamate [extracellular space] + H+ [extracellular space] <-> L-glutamate [cytosol] + H+ [cytosol] | several | - | g.26645.CDS.3453 | -
Glycyl-L-asparagine transport via ABC system | ATP [cytosol] + Glycyl-L-asparagine [extracellular space] + H2O [cytosol] -> ADP [cytosol] + Glycyl-L-asparagine [cytosol] + H+ [cytosol] + phosphate [cytosol] | several | - | (g.26645.CDS.2801 or g.26645.CDS.2017 or g.26645.CDS.1083 or g.26645.CDS.1829 or g.26645.CDS.701 or g.26645.CDS.3030 or g.26645.CDS.273) or (g.26645.CDS.1704 or g.26645.CDS.3499) or (g.26645.CDS.863 or g.26645.CDS.2058 or g.26645.CDS.2632 or g.26645.CDS.880 or g.26645.CDS.795 or g.26645.CDS.3098 or g.26645.CDS.980 or g.26645.CDS.2403 or g.26645.CDS.956) or g.26645.CDS.2056 or (g.26645.CDS.372 or g.26645.CDS.1841 or g.26645.CDS.2893 or g.26645.CDS.2747 or g.26645.CDS.2888 or g.26645.CDS.2380 or g.26645.CDS.2521 or g.26645.CDS.964 or g.26645.CDS.208 or g.26645.CDS.3743 or g.26645.CDS.496) | -
Glycyl-L-aspartate transport via ABC system | ATP [cytosol] + Glycyl-L-aspartate [extracellular space] + H2O [cytosol] -> ADP [cytosol] + Glycyl-L-aspartate [cytosol] + H+ [cytosol] + phosphate [cytosol] | several | - | (g.26645.CDS.2017 or g.26645.CDS.2801 or g.26645.CDS.273 or g.26645.CDS.3030 or g.26645.CDS.1829 or g.26645.CDS.701 or g.26645.CDS.1083) or (g.26645.CDS.1704 or g.26645.CDS.3499) or (g.26645.CDS.2058 or g.26645.CDS.863 or g.26645.CDS.956 or g.26645.CDS.2403 or g.26645.CDS.795 or g.26645.CDS.3098 or g.26645.CDS.980 or g.26645.CDS.2632 or g.26645.CDS.880) or g.26645.CDS.2056 or (g.26645.CDS.2893 or g.26645.CDS.1841 or g.26645.CDS.2747 or g.26645.CDS.372 or g.26645.CDS.964 or g.26645.CDS.2521 or g.26645.CDS.496 or g.26645.CDS.3743 or g.26645.CDS.208 or g.26645.CDS.2380 or g.26645.CDS.2888) | -
Glycine betaine transport via ABC system | ATP [cytosol] + glycine betaine [extracellular space] + H2O [cytosol] -> ADP [cytosol] + glycine betaine [cytosol] + H+ [cytosol] + phosphate [cytosol] | several | - | (g.26645.CDS.1728 and g.26645.CDS.1728 and unknown gene) or g.26645.CDS.1184 or g.26645.CDS.864 | -
sn-Glycerol 3-phosphate transport via ABC system | ATP [cytosol] + Glycerol 3-phosphate [extracellular space] + H2O [cytosol] -> ADP [cytosol] + Glycerol 3-phosphate [cytosol] + H+ [cytosol] + phosphate [cytosol] | several | 3.6.3.20 | g.26645.CDS.1273 | -
glycerol-3-phosphate transport in via proton symport irreversible | Glycerol 3-phosphate [extracellular space] + H+ [extracellular space] -> Glycerol 3-phosphate [cytosol] + H+ [cytosol] | several | - | g.26645.CDS.12 | -
Gly-Cys ABC transporter | ATP [cytosol] + Gly-Cys [extracellular space] + H2O [cytosol] -> ADP [cytosol] + Gly-Cys [cytosol] + H+ [cytosol] + phosphate [cytosol] | several | - | (g.26645.CDS.2017 or g.26645.CDS.2801 or g.26645.CDS.701 or g.26645.CDS.1829 or g.26645.CDS.273 or g.26645.CDS.3030 or g.26645.CDS.1083) or (g.26645.CDS.3499 or g.26645.CDS.1704) or (g.26645.CDS.2058 or g.26645.CDS.863 or g.26645.CDS.2403 or g.26645.CDS.956 or g.26645.CDS.2632 or g.26645.CDS.880 or g.26645.CDS.980 or g.26645.CDS.3098 or g.26645.CDS.795) or g.26645.CDS.2056 or (g.26645.CDS.372 or g.26645.CDS.2893 or g.26645.CDS.1841 or g.26645.CDS.2747 or g.26645.CDS.2888 or g.26645.CDS.2380 or g.26645.CDS.964 or g.26645.CDS.2521 or g.26645.CDS.3743 or g.26645.CDS.208 or g.26645.CDS.496) | -
Glycyl-L-glutamine transport via ABC system | ATP [cytosol] + Glycyl-L-glutamine [extracellular space] + H2O [cytosol] -> ADP [cytosol] + Glycyl-L-glutamine [cytosol] + H+ [cytosol] + phosphate [cytosol] | several | - | (g.26645.CDS.2017 or g.26645.CDS.2801 or g.26645.CDS.273 or g.26645.CDS.3030 or g.26645.CDS.701 or g.26645.CDS.1829 or g.26645.CDS.1083) or (g.26645.CDS.1704 or g.26645.CDS.3499) or (g.26645.CDS.863 or g.26645.CDS.2058 or g.26645.CDS.980 or g.26645.CDS.795 or g.26645.CDS.3098 or g.26645.CDS.2632 or g.26645.CDS.880 or g.26645.CDS.956 or g.26645.CDS.2403) or g.26645.CDS.2056 or (g.26645.CDS.2888 or g.26645.CDS.2380 or g.26645.CDS.2521 or g.26645.CDS.964 or g.26645.CDS.3743 or g.26645.CDS.208 or g.26645.CDS.496 or g.26645.CDS.372 or g.26645.CDS.2893 or g.26645.CDS.1841 or g.26645.CDS.2747) | -
Glycyl-L-glutamate transport via ABC system | ATP [cytosol] + Glycyl-L-glutamate [extracellular space] + H2O [cytosol] -> ADP [cytosol] + Glycyl-L-glutamate [cytosol] + H+ [cytosol] + phosphate [cytosol] | several | - | (g.26645.CDS.273 or g.26645.CDS.3030 or g.26645.CDS.1829 or g.26645.CDS.701 or g.26645.CDS.1083 or g.26645.CDS.2017 or g.26645.CDS.2801) or (g.26645.CDS.1704 or g.26645.CDS.3499) or (g.26645.CDS.956 or g.26645.CDS.2403 or g.26645.CDS.795 or g.26645.CDS.3098 or g.26645.CDS.980 or g.26645.CDS.2632 or g.26645.CDS.880 or g.26645.CDS.2058 or g.26645.CDS.863) or g.26645.CDS.2056 or (g.26645.CDS.964 or g.26645.CDS.2521 or g.26645.CDS.208 or g.26645.CDS.3743 or g.26645.CDS.496 or g.26645.CDS.2888 or g.26645.CDS.2380 or g.26645.CDS.2893 or g.26645.CDS.1841 or g.26645.CDS.2747 or g.26645.CDS.372) | -

Subsystem: Transport, extracellular